Lactobacillus plantarum WJL (Tjmoutinho/Lactobacillus): Ubiquinone and other terpenoid-quinone biosynthesis
Organism: Lactiplantibacillus plantarum WJL
7 reactions and 8 genes.
The model file names no subsystems; reactions are grouped by the subsystem or pathway that their identifiers have in BiGG, VMH, KEGG or MetaCyc, so a group may be only a fragment of its pathway.

1. L-Tyrosine:2-oxoglutarate aminotransferase (rxn00527_c), EC 2.6.1.1, 2.6.1.5, 2.6.1.57
   2-Oxoglutarate + L-Tyrosine <=> L-Glutamate + p-hydroxyphenylpyruvate  (cytosol)
   Genes: (1350466_._3_._peg_._138 or 1350466_._3_._peg_._2921 or 1350466_._3_._peg_._508 or 1350466_._3_._peg_._713 or 1350466_._3_._peg_._715 or 1350466_._3_._peg_._858 or 1350466_._3_._peg_._859) or 1350466_._3_._peg_._2784

2. S-adenosyl-L-methionine:3-(all-trans-octaprenyl)benzene-1,2-diol 2-O-methyltransferase (rxn03395_c), EC 2.1.1.222
   S-Adenosyl-L-methionine + 2-Octaprenyl-6-hydroxyphenol => S-Adenosyl-homocysteine + H+ + 2-Octaprenyl-6-methoxyphenol  (cytosol)

3. all-trans-octaprenyl-diphosphate:4-hydroxybenzoate 3-octaprenyltransferase (rxn03893_c), EC 2.5.1.-, 2.5.1.39
   4-Hydroxybenzoate + Farnesylfarnesylgeraniol => PPi + H+ + 3-Octaprenyl-4-hydroxybenzoate  (cytosol)

4. 3-octaprenyl-4-hydroxybenzoate carboxy-lyase (rxn03393_c), EC 4.1.1.-
   H+ + 3-Octaprenyl-4-hydroxybenzoate => CO2 + 2-Octaprenylphenol  (cytosol)

5. rxn03397_c, EC 2.1.1.201
   S-Adenosyl-L-methionine + 2-Octaprenyl-6-methoxy-1,4-benzoquinone => S-Adenosyl-homocysteine + H+ + 2-Octaprenyl-3-methyl-6-methoxy-1,4-benzoquinone  (cytosol)

6. 2-Octaprenyl-3-methyl-6-methoxy-1,4-benzoquinone ,NADPH2:oxygen oxidoreductase (rxn04139_c), EC 1.14.13.-
   NADPH + O2 + H+ + 2-Octaprenyl-3-methyl-6-methoxy-1,4-benzoquinone => H2O + NADP + 2-Octaprenyl-3-methyl-5-hydroxy-6-methoxy-1,4-benzoquinone  (cytosol)

7. 3-demethylubiquinone-9 3-o-methyltransferase (rxn11946_c), EC 2.1.1.64
   S-Adenosyl-L-methionine + 2-Octaprenyl-3-methyl-5-hydroxy-6-methoxy-1,4-benzoquinone => S-Adenosyl-homocysteine + H+ + Ubiquinone-8  (cytosol)